Aminobenzoate degradation in Anaerolinea thermolimosa
Subsystem of 229919.9 (emmamglass/ProbioticsAndWomensHealth), a genome-scale metabolic model of Anaerolinea thermolimosa. It holds 8 reactions and 10 genes.
The model file names no subsystems; reactions are grouped by the subsystem or pathway that their identifiers have in BiGG, VMH, KEGG or MetaCyc, so a group may be only a fragment of its pathway.
The model names genes by KEGG entries, such as abat:CFX1CAM_1974. These are probably homologs, not this organism's own genes.

1. 4-Nitrophenylphosphatase, EC 3.1.3.1, 3.1.3.2, 3.1.3.41
   4-Nitrophenyl phosphate + H2O <-> PNP + Phosphate  (cytosol)
   Genes: abat:CFX1CAM_1974 or atm:ANT_16620

2. vanillin:NAD oxidoreductase, EC 1.2.1.67
   Vanillin + H2O + NAD <-> NADH + 2 H+ + Vanillate  (cytosol)
   Genes: pstg:E8M01_18255 or phr:C6569_00880

3. vanillate:oxygen oxidoreductase (demethylating), EC 1.14.13.82
   Vanillate + NADH + O2 + H+ -> Formaldehyde + Protocatechuate + H2O + NAD  (cytosol)
   Genes: mmas:MYMAC_003385

4. Benzoyl phosphate phosphohydrolase, EC 3.6.1.7
   Benzoyl phosphate + H2O -> Benzoate + Phosphate + H+  (cytosol)
   Genes: pecq:AD017_30410 or atm:ANT_19950

5. Acylamide aminohydrolase, EC 3.5.1.4
   Benzamide + H2O -> NH3 + Benzoate  (cytosol)
   Genes: lagg:B0E33_10030

6. rxn07627, EC 1.14.13.-
   Thiobenzamide + NADPH + O2 + H+ <-> Thiobenzamide S-oxide + H2O + NADP  (cytosol)
   Genes: mant:BHD05_09665

7. rxn07628, EC 1.14.13.-
   Thiobenzamide S-oxide + NADPH + O2 + H+ <-> Thiobenzamide S,S-dioxide + H2O + NADP  (cytosol)
   Genes: mant:BHD05_09665

8. (S)-2-Hydroxy-2-Phenylacetate:Acceptor 2-Oxidoreductase, EC 1.1.99.31
   (S)-Mandelate + FMN <-> FMNH2 + Benzoylformate  (cytosol)
   Genes: bhm:D558_0941